Generated by homology with MetaCyc database (JunGeng/Microbiota-D3): L-histidine degradation I
Organism: Fusobacterium periodonticum
3 reactions and 3 genes.

1. histidase, EC 4.3.1.3
   L-histidine -> ammonium + urocanate  (system)
   Genes: WP_035467507.1
   Rhea 21233; KEGG R01168

2. urocanase, EC 4.2.1.49
   urocanate + H2O -> 4-imidazolone-5-propanoate  (system)
   Genes: WP_005968067.1
   Rhea 13103; KEGG R02914

3. imidazolone-5-propionate hydrolase;imidazole propionase;imidazolonepropionase, EC 3.5.2.7
   4-imidazolone-5-propanoate + H2O -> N-formimino-L-glutamate  (system)
   Genes: WP_008793690.1
   Evidence: PMID 16990261
   Rhea 23663; KEGG R02288